m9-EX_glc_e7.44-EX_h2o2_e0.5-oxidative_stress_7minContext_Model (extrevaro/e-merlin): Transport, Inner Membrane
Organism: Pseudomonas putida KT2440
137 reactions and 181 genes.
The model file names no subsystems; reactions are grouped by the subsystem or pathway that their identifiers have in BiGG, VMH, KEGG or MetaCyc, so a group may be only a fragment of its pathway.

- 2-Acyl-sn-glycero-3-phosphoethanolamine (n-C16:0) [periplasm] => 2-Acyl-sn-glycero-3-phosphoethanolamine (n-C16:0) [cytosol]. 2-Acyl-sn-glycero-3-phosphoethanolamine (n-C16:0) transporter via facilitated diffusion (periplasm), encoded by PP_1700.
- 2-Acyl-sn-glycero-3-phosphoethanolamine (n-C16:1) [periplasm] => 2-Acyl-sn-glycero-3-phosphoethanolamine (n-C16:1) [cytosol]. 2-Acyl-sn-glycero-3-phosphoethanolamine (n-C16:1) transporter via facilitated diffusion (periplasm), encoded by PP_1700.
- 2-Acyl-sn-glycero-3-phosphoethanolamine (n-C18:0) [periplasm] => 2-Acyl-sn-glycero-3-phosphoethanolamine (n-C18:0) [cytosol]. 2-Acyl-sn-glycero-3-phosphoethanolamine (n-C18:0) transporter via facilitated diffusion (periplasm), encoded by PP_1700.
- 2-Acyl-sn-glycero-3-phosphoethanolamine (n-C18:1) [periplasm] => 2-Acyl-sn-glycero-3-phosphoethanolamine (n-C18:1) [cytosol]. 2-Acyl-sn-glycero-3-phosphoethanolamine (n-C18:1) transporter via facilitated diffusion (periplasm), encoded by PP_1700.
- 2-Acyl-sn-glycero-3-phosphoglycerol (n-C16:0) [periplasm] => 2-Acyl-sn-glycero-3-phosphoglycerol (n-C16:0) [cytosol]. 2-Acyl-sn-glycero-3-phosphoglycerol (n-C16:0) transporter via facilitated diffusion (periplasm), encoded by PP_1700.
- 2-Acyl-sn-glycero-3-phosphoglycerol (n-C16:1) [periplasm] => 2-Acyl-sn-glycero-3-phosphoglycerol (n-C16:1) [cytosol]. 2-Acyl-sn-glycero-3-phosphoglycerol (n-C16:1) transporter via facilitated diffusion (periplasm), encoded by PP_1700.
- 2-Acyl-sn-glycero-3-phosphoglycerol (n-C18:0) [periplasm] => 2-Acyl-sn-glycero-3-phosphoglycerol (n-C18:0) [cytosol]. 2-Acyl-sn-glycero-3-phosphoglycerol (n-C18:0) transporter via facilitated diffusion (periplasm), encoded by PP_1700.
- 2-Acyl-sn-glycero-3-phosphoglycerol (n-C18:1) [periplasm] => 2-Acyl-sn-glycero-3-phosphoglycerol (n-C18:1) [cytosol]. 2-Acyl-sn-glycero-3-phosphoglycerol (n-C18:1) transporter via facilitated diffusion (periplasm), encoded by PP_1700.
- 2-Dehydro-D-gluconate [periplasm] + H+ [periplasm] => 2-Dehydro-D-gluconate [cytosol] + H+ [cytosol]. 2 ketogluconate transporter, encoded by PP_3377.
- Cis-Aconitate [periplasm] + Sodium [periplasm] => Cis-Aconitate [cytosol] + Sodium [cytosol]. Citrate transport via sodium symport  periplasm, encoded by PP_1416 and PP_1417 and PP_1418.
- O-Acetyl-L-serine [cytosol] => O-Acetyl-L-serine [periplasm]. O-Acetyl-L-serine export via facilitated transport, encoded by PP_2872.
- Allantoin [periplasm] + H+ [periplasm] <=> Allantoin [cytosol] + H+ [cytosol]. Allantoin transport in via proton symport (periplasm), encoded by PP_4309.
- L-Arabinose [cytosol] + H+ [periplasm] => L-Arabinose [periplasm] + H+ [cytosol]. L-arabinose transport via proton antiport (periplasm), encoded by PP_2428.
- L-Arginine [periplasm] + Ornithine [cytosol] <=> L-Arginine [cytosol] + Ornithine [periplasm]. Arginine/ornithine antiporter (periplasm), encoded by PP_1002 or PP_1003.
- ATP C10H12N5O13P3 [cytosol] + L-Arginine [periplasm] + H2O [cytosol] => ADP C10H12N5O10P2 [cytosol] + L-Arginine [cytosol] + H+ [cytosol] + Phosphate [cytosol]. L-arginine transport via ABC system (periplasm) (EC 3.6.3.21), encoded by (PP_1297 and PP_1298 and PP_1299 and PP_1300) or (PP_4483 and PP_4484 and PP_4485 and PP_4486).
- L-Arginine [periplasm] + H+ [periplasm] => L-Arginine [cytosol] + H+ [cytosol]. L lysine transport in via proton symport  periplasm, encoded by PP_3727.
- Arsenate [periplasm] + H+ [periplasm] => Arsenate [cytosol] + H+ [cytosol]. Arsenate reversible transport via symport (periplasm), encoded by PP_1373 or PP_4103.
- Benzoate [periplasm] + H+ [periplasm] <=> Benzoate [cytosol] + H+ [cytosol]. Benzoate transport in via proton symport (periplasm), encoded by PP_3165.
- Benzoate [periplasm] + 2 H+ [periplasm] => Benzoate [cytosol] + 2 H+ [cytosol]. Benzoate transport in via proton symport  2H, encoded by PP_1188.
- ATP C10H12N5O13P3 [cytosol] + Cob(I)alamin [periplasm] + H2O [cytosol] => ADP C10H12N5O10P2 [cytosol] + Cob(I)alamin [cytosol] + H+ [cytosol] + Phosphate [cytosol]. Cob(1)alamin transport via ABC system (periplasm) (EC 3.6.3.33), encoded by (PP_0524 and PP_2416 and PP_2417) or (PP_0524 and PP_4687 and PP_4688).
- Cadmium [cytosol] + H+ [periplasm] + Potassium [periplasm] => Cadmium [periplasm] + H+ [cytosol] + Potassium [cytosol]. Cadmium (Cd+2) transport out via proton antiport (periplasm), encoded by PP_0026.
- ATP C10H12N5O13P3 [cytosol] + Cys Gly C5H10N2O3S [periplasm] + H2O [cytosol] => ADP C10H12N5O10P2 [cytosol] + Cys Gly C5H10N2O3S [cytosol] + H+ [cytosol] + Phosphate [cytosol]. L-Cysteinylglycine (Cys-Gly) transport via ABC system (periplasm), encoded by (PP_0878 and PP_0879 and PP_0880 and PP_0881 and PP_0882) or (PP_0878 and PP_0879 and PP_0880 and PP_0881 and PP_0884) or (PP_0878 and PP_0879 and PP_0880 and PP_0881 and PP_0885).
- ATP C10H12N5O13P3 [cytosol] + Choline C5H14NO [periplasm] + H2O [cytosol] => ADP C10H12N5O10P2 [cytosol] + Choline C5H14NO [cytosol] + H+ [cytosol] + Phosphate [cytosol]. Choline transport via ABC system (periplasm), encoded by (PP_0294 and PP_0295 and PP_0296) or (PP_0868 and PP_0869 and PP_0870) or (PP_0868 and PP_0870 and PP_0871).
- Creatine cytosol [periplasm] + H+ [periplasm] <=> Creatine cytosol [cytosol] + H+ [cytosol]. Creatine transport via proton symport  reversible  periplasm, encoded by PP_3666.
- ATP C10H12N5O13P3 [cytosol] + L-Carnitine [periplasm] + H2O [cytosol] => ADP C10H12N5O10P2 [cytosol] + L-Carnitine [cytosol] + H+ [cytosol] + Phosphate [cytosol]. L-carnitine transport via ABC system (periplasm), encoded by (PP_0294 and PP_0295 and PP_0304) or (PP_0868 and PP_0869 and PP_0870) or (PP_0868 and PP_0870 and PP_0871).
- ATP C10H12N5O13P3 [cytosol] + Chromate [periplasm] + H2O [cytosol] => ADP C10H12N5O10P2 [cytosol] + Chromate [cytosol] + H+ [cytosol] + Phosphate [cytosol]. Chromate transport via ABC system (periplasm), encoded by (PP_4305 and PP_5168 and PP_5169 and PP_5170) or (PP_5168 and PP_5169 and PP_5170 and PP_5171).
- Hydrogen cyanide [periplasm] + H+ [periplasm] => Hydrogen cyanide [cytosol] + H+ [cytosol]. Cyanate transport via proton symport  periplasm, encoded by PP_0970 or PP_3751.
- L-Cysteine [cytosol] => L-Cysteine [periplasm]. L-cysteine export via facilitated transport, encoded by PP_2872.
- Ethanolamine [periplasm] + H+ [periplasm] => Ethanolamine [cytosol] + H+ [cytosol]. Ethanolamine transport in via proton symport, encoded by PP_0544.
- ATP C10H12N5O13P3 [cytosol] + Ethanesulfonate [periplasm] + H2O [cytosol] => ADP C10H12N5O10P2 [cytosol] + Ethanesulfonate [cytosol] + H+ [cytosol] + Phosphate [cytosol]. Ethanesulfonate transport via ABC system (periplasm), encoded by (PP_0231 and PP_0232 and PP_0233) or (PP_0237 and PP_0239 and PP_0240).
- ATP C10H12N5O13P3 [cytosol] + Coenzyme A [cytosol] + H+ [periplasm] + Pentanoate [periplasm] => AMP C10H12N5O7P [cytosol] + H+ [cytosol] + Diphosphate [cytosol] + Pentanoyl-CoA [cytosol]. Fatty-acid--CoA ligase (pentanoate / valerate transport via vectoral Co-A coupling), encoded by PP_2213 or PP_4549 or PP_4550.
- ATP C10H12N5O13P3 [cytosol] + Ferribactin Pputida KT2440 specific [cytosol] + H2O [cytosol] => ADP C10H12N5O10P2 [cytosol] + Ferribactin Pputida KT2440 specific [periplasm] + H+ [cytosol] + Phosphate [cytosol]. Ferribactin  ABC system  cytoplasm to periplasm, encoded by PP_4216.
- Enterochelin [cytosol] + H+ [periplasm] => Enterochelin [periplasm] + H+ [cytosol]. Enterochelin transport (secretion), no gene assigned.
- Formate [periplasm] + H+ [periplasm] => Formate [cytosol] + H+ [cytosol]. Formate transport via proton symport (uptake only, periplasm), encoded by PP_1156.
- Fumarate [periplasm] + 2 H+ [periplasm] => Fumarate [cytosol] + 2 H+ [cytosol]. Fumarate transport via proton symport (2 H) (periplasm), encoded by PP_1188.
- D-Galactarate [periplasm] + H+ [periplasm] <=> D-Galactarate [cytosol] + H+ [cytosol]. D-galactarte transport via proton symport, reversible (periplasm), encoded by PP_1710 or PP_3600 or PP_4758.
- D-Gluconate [periplasm] + H+ [periplasm] <=> D-Gluconate [cytosol] + H+ [cytosol]. D-gluconate transport via proton symport, reversible (periplasm), encoded by PP_0652 or PP_3417.
- D-Glucarate [periplasm] + H+ [periplasm] <=> D-Glucarate [cytosol] + H+ [cytosol]. D-glucarate transport via proton symport, reversible (periplasm), encoded by PP_1710 or PP_3600 or PP_4758.
- ATP C10H12N5O13P3 [cytosol] + D-Glucose [periplasm] + H2O [cytosol] => ADP C10H12N5O10P2 [cytosol] + D-Glucose [cytosol] + H+ [cytosol] + Phosphate [cytosol]. D-glucose transport via ABC system (periplasm) (EC 3.6.3.17), encoded by PP_1015 and PP_1016 and PP_1017 and PP_1018.
- Glutarate [periplasm] + H+ [periplasm] <=> Glutarate [cytosol] + H+ [cytosol]. Glutarate reversible transport via symport  periplasm, encoded by PP_1400.
- ATP C10H12N5O13P3 [cytosol] + L-Glutamate [periplasm] + H2O [cytosol] => ADP C10H12N5O10P2 [cytosol] + L-Glutamate [cytosol] + H+ [cytosol] + Phosphate [cytosol]. L-glutamate transport via ABC system (periplasm) (EC 3.6.3.21), encoded by (PP_1068 and PP_1069 and PP_1070 and PP_1071) or (PP_1297 and PP_1298 and PP_1299 and PP_1300).
- L-Glutamate [periplasm] + Sodium [periplasm] => L-Glutamate [cytosol] + Sodium [cytosol]. Na+/glutamate symport (periplasm), encoded by PP_0996.
- D-Glyceraldehyde [periplasm] <=> D-Glyceraldehyde [cytosol]. Glyceraldehyde facilitated diffusion (periplasm), encoded by PP_1076.
- ATP C10H12N5O13P3 [cytosol] + Glycine betaine [periplasm] + H2O [cytosol] => ADP C10H12N5O10P2 [cytosol] + Glycine betaine [cytosol] + H+ [cytosol] + Phosphate [cytosol]. Glycine betaine transport via ABC system (periplasm), encoded by (PP_0294 and PP_0295 and PP_0296) or (PP_0294 and PP_0295 and PP_1741) or (PP_0868 and PP_0869 and PP_0870) or (PP_0868 and PP_0870 and PP_0871).
- Glycine betaine [periplasm] + H+ [periplasm] => Glycine betaine [cytosol] + H+ [cytosol]. Glycine betaine transport via proton symport (periplasm), encoded by PP_2914.
- Glycine betaine [periplasm] + Sodium [periplasm] => Glycine betaine [cytosol] + Sodium [cytosol]. Betaine transport  sodium symport, encoded by PP_0229 or PP_3957 or PP_5061 or PP_5374.
- H+ [periplasm] + (R)-Glycerate [periplasm] <=> H+ [cytosol] + (R)-Glycerate [cytosol]. D-glycerate transport via proton symport, reversible (periplasm), encoded by PP_3600.
- H+ [periplasm] + Glycolate C2H3O3 [periplasm] <=> H+ [cytosol] + Glycolate C2H3O3 [cytosol]. Glycolate transport via proton symport, reversible (periplasm), encoded by PP_4735.
- Glycolate C2H3O3 [periplasm] + Sodium [periplasm] => Glycolate C2H3O3 [cytosol] + Sodium [cytosol]. Glycolate transport via sodium symport (periplasm), encoded by PP_1743.
- Glycerol [cytosol] <=> Glycerol [periplasm]. Glycerol transport via channel (periplasm), encoded by PP_1076.
- H+ [periplasm] + Guanine [periplasm] => H+ [cytosol] + Guanine [cytosol]. Guanine transport in via proton symport (periplasm), encoded by PP_4284 or PP_4290.
- H2O [periplasm] <=> H2O [cytosol]. H2O transport via diffusion (periplasm), encoded by PP_4282 or PP_s0001.
- ATP C10H12N5O13P3 [cytosol] + H2O [cytosol] + L-Histidine [periplasm] => ADP C10H12N5O10P2 [cytosol] + H+ [cytosol] + L-Histidine [cytosol] + Phosphate [cytosol]. L-histidine transport via ABC system (periplasm) (EC 3.6.3.21), encoded by PP_1297 and PP_1298 and PP_1299 and PP_1300.
- H+ [periplasm] + L-Histidine [periplasm] <=> H+ [cytosol] + L-Histidine [cytosol]. L-histidine reversible transport via proton symport (periplasm), encoded by PP_0927 or PP_4492.
- H+ [periplasm] + Hypoxanthine [periplasm] => H+ [cytosol] + Hypoxanthine [cytosol]. Hypoxanthine transport in via proton symport (periplasm), encoded by PP_4284.
- Isocitrate [periplasm] + Sodium [periplasm] => Isocitrate [cytosol] + Sodium [cytosol]. Citrate transport via sodium symport  periplasm, encoded by PP_1416 and PP_1417 and PP_1418.
- H+ [periplasm] + Isocitrate [periplasm] <=> H+ [cytosol] + Isocitrate [cytosol]. Isocitrate transport in via proton symport, encoded by PP_0147 or PP_2057 or PP_2703.
- ATP C10H12N5O13P3 [cytosol] + H2O [cytosol] + L-Isoleucine [periplasm] => ADP C10H12N5O10P2 [cytosol] + H+ [cytosol] + L-Isoleucine [cytosol] + Phosphate [cytosol]. L-isoleucine transport via ABC system (periplasm), encoded by (PP_1297 and PP_1298 and PP_1299 and PP_1300) or (PP_1137 and PP_1138 and PP_1139 and PP_1140 and PP_1141) or (PP_4863 and PP_4864 and PP_4865 and PP_4866 and PP_4867).
- ATP C10H12N5O13P3 [cytosol] + Isethionic acid [periplasm] + H2O [cytosol] => ADP C10H12N5O10P2 [cytosol] + H+ [cytosol] + Isethionic acid [cytosol] + Phosphate [cytosol]. Isethionate transport via ABC system (periplasm), encoded by (PP_0231 and PP_0232 and PP_0233) or (PP_0237 and PP_0239 and PP_0240).
- H+ [periplasm] + Lactose C12H22O11 [cytosol] => H+ [cytosol] + Lactose C12H22O11 [periplasm]. Lactose transport via proton aniport (periplasm), encoded by PP_2428.
- ATP C10H12N5O13P3 [cytosol] + L-Leucine [periplasm] + H2O [cytosol] => ADP C10H12N5O10P2 [cytosol] + H+ [cytosol] + L-Leucine [cytosol] + Phosphate [cytosol]. L-leucine transport via ABC system (periplasm), encoded by (PP_1297 and PP_1298 and PP_1299 and PP_1300) or (PP_1137 and PP_1138 and PP_1139 and PP_1140 and PP_1141) or (PP_4863 and PP_4864 and PP_4865 and PP_4866 and PP_4867).
- H+ [periplasm] + L-Lactate [periplasm] <=> H+ [cytosol] + L-Lactate [cytosol]. L-lactate reversible transport via proton symport (periplasm), encoded by PP_4735.
- 2 H+ [periplasm] + L-Malate [periplasm] => 2 H+ [cytosol] + L-Malate [cytosol]. Malate transport via proton symport (2 H) (periplasm), encoded by PP_1188 or PP_2056 or PP_2255.
- H+ [periplasm] + Melibiose C12H22O11 [cytosol] => H+ [cytosol] + Melibiose C12H22O11 [periplasm]. Melibiose transport in via antiport (periplasm), encoded by PP_2428.
- D-Methionine [periplasm] + ATP C10H12N5O13P3 [cytosol] + H2O [cytosol] => D-Methionine [cytosol] + ADP C10H12N5O10P2 [cytosol] + H+ [cytosol] + Phosphate [cytosol]. D-methionine transport via ABC system (periplasm), encoded by (PP_0112 and PP_0113 and PP_0114) or (PP_0219 and PP_0220 and PP_0221).
- ATP C10H12N5O13P3 [cytosol] + H2O [cytosol] + L-Methionine [periplasm] => ADP C10H12N5O10P2 [cytosol] + H+ [cytosol] + L-Methionine [cytosol] + Phosphate [cytosol]. L-methionine transport via ABC system (periplasm), encoded by (PP_0112 and PP_0113 and PP_0114) or (PP_0219 and PP_0220 and PP_0221) or (PP_1297 and PP_1298 and PP_1299 and PP_1300).
- H+ [periplasm] + S-Methyl-L-methionine [periplasm] => H+ [cytosol] + S-Methyl-L-methionine [cytosol]. S-methylmethionine permease (periplasm), encoded by PP_0660.
- ATP C10H12N5O13P3 [cytosol] + H2O [cytosol] + Methanesulfonate [periplasm] => ADP C10H12N5O10P2 [cytosol] + H+ [cytosol] + Methanesulfonate [cytosol] + Phosphate [cytosol]. Methanesulfonate transport via ABC system (periplasm), encoded by (PP_0231 and PP_0232 and PP_0233) or (PP_0237 and PP_0239 and PP_0240).
- H+ [periplasm] + Nicotinate [periplasm] <=> H+ [cytosol] + Nicotinate [cytosol]. Nicotinic acid transport via proton symport  periplasm, encoded by PP_3940.
- H+ [periplasm] + Sodium [cytosol] <=> H+ [cytosol] + Sodium [periplasm]. Sodium transport out via proton antiport (cytoplasm to periplasm), encoded by PP_1587 or PP_4974.
- H+ [periplasm] + Sodium [cytosol] => H+ [cytosol] + Sodium [periplasm]. Sodium transport out via proton antiport (cytoplasm to periplasm), encoded by PP_2225 and PP_2226 and PP_2227 and PP_2228 and PP_2229 and PP_2230.
- H+ [periplasm] + Ammonium [cytosol] => H+ [cytosol] + Ammonium [periplasm]. Ammonia transport out via proton antiport, encoded by PP_5066.
- H+ [periplasm] + Potassium [periplasm] + Nickel [cytosol] => H+ [cytosol] + Potassium [cytosol] + Nickel [periplasm]. Nickel transport out via antiport (periplasm), encoded by PP_0026.
- H+ [periplasm] + Nitrate [periplasm] => H+ [cytosol] + Nitrate [cytosol]. Nitrate transport in via proton symport (periplasm), encoded by PP_2092.
- ATP C10H12N5O13P3 [cytosol] + H2O [cytosol] + Nitrate [periplasm] => ADP C10H12N5O10P2 [cytosol] + H+ [cytosol] + Nitrate [cytosol] + Phosphate [cytosol]. Nitrate transport via ABC system (periplasm) (EC 3.6.3.26), encoded by (PP_0207 and PP_0208 and PP_0209) or (PP_3635 and PP_3636 and PP_3637).
- 2 H+ [periplasm] + Oxaloacetate [periplasm] => 2 H+ [cytosol] + Oxaloacetate [cytosol]. Oxaloacetate transport via proton symport 2 H  periplasm, encoded by PP_1188.
- 2 H+ [periplasm] + Orotate C5H3N2O4 [periplasm] => 2 H+ [cytosol] + Orotate C5H3N2O4 [cytosol]. Orotate transport via proton symport (2 H) (periplasm), encoded by PP_2056 or PP_2255.
- Sodium [periplasm] + Phenylacetic acid [periplasm] <=> Sodium [cytosol] + Phenylacetic acid [cytosol]. Phenylacetic acid transport via sodium symport MSF, encoded by PP_3272.
- ATP C10H12N5O13P3 [cytosol] + H2O [cytosol] + Phosphatidylglycerol (ditetradecanoyl, n-C14:0) [cytosol] => ADP C10H12N5O10P2 [cytosol] + H+ [cytosol] + Phosphate [cytosol] + Phosphatidylglycerol (ditetradecanoyl, n-C14:0) [periplasm]. Phosphatidylglycerol transport via ABC system (n-C14:0, periplasm), encoded by PP_4935.
- ATP C10H12N5O13P3 [cytosol] + H2O [cytosol] + Phosphatidylglycerol (dihexadecanoyl, n-C16:0) [cytosol] => ADP C10H12N5O10P2 [cytosol] + H+ [cytosol] + Phosphate [cytosol] + Phosphatidylglycerol (dihexadecanoyl, n-C16:0) [periplasm]. Phosphatidylglycerol transport via ABC system (n-C16:0, periplasm), encoded by PP_4935.
- ATP C10H12N5O13P3 [cytosol] + H2O [cytosol] + Phosphatidylglycerol (dihexadec-9-enoyl, n-C16:1) [cytosol] => ADP C10H12N5O10P2 [cytosol] + H+ [cytosol] + Phosphate [cytosol] + Phosphatidylglycerol (dihexadec-9-enoyl, n-C16:1) [periplasm]. Phosphatidylglycerol transport via ABC system (n-C16:1, periplasm), encoded by PP_4935.
- ATP C10H12N5O13P3 [cytosol] + H2O [cytosol] + Phosphatidylglycerol (dioctadecanoyl, n-C18:0) [cytosol] => ADP C10H12N5O10P2 [cytosol] + H+ [cytosol] + Phosphate [cytosol] + Phosphatidylglycerol (dioctadecanoyl, n-C18:0) [periplasm]. Phosphatidylglycerol transport via ABC system (n-C18:0, periplasm), encoded by PP_4935.
- ATP C10H12N5O13P3 [cytosol] + H2O [cytosol] + Phosphatidylglycerol (dioctadec-11-enoyl, n-C18:1) [cytosol] => ADP C10H12N5O10P2 [cytosol] + H+ [cytosol] + Phosphate [cytosol] + Phosphatidylglycerol (dioctadec-11-enoyl, n-C18:1) [periplasm]. Phosphatidylglycerol transport via ABC system (n-C18:1, periplasm), encoded by PP_4935.
- ATP C10H12N5O13P3 [cytosol] + H2O [cytosol] + Protoheme C34H30FeN4O4 [periplasm] => ADP C10H12N5O10P2 [cytosol] + H+ [cytosol] + Phosphate [cytosol] + Protoheme C34H30FeN4O4 [cytosol]. Protoheme transport via ABC system  periplasm to cytosol, encoded by PP_4686 and PP_4687 and PP_4688 and PP_4689.
- H+ [periplasm] + L-Phenylalanine [periplasm] <=> H+ [cytosol] + L-Phenylalanine [cytosol]. L-phenylalanine reversible transport via proton symport (periplasm), encoded by PP_0927 or PP_4492 or PP_4495.
- 3 Sodium [periplasm] + Phosphate [periplasm] => 3 Sodium [cytosol] + Phosphate [cytosol]. Phosphate transport in via three Na+ symporter (periplasm), encoded by PP_0145. Closed in the default model.
- Sodium [periplasm] + (R)-Pantothenate [periplasm] => Sodium [cytosol] + (R)-Pantothenate [cytosol]. Pantothenate sodium symporter (periplasm), encoded by PP_4524.
- ATP C10H12N5O13P3 [cytosol] + H2O [cytosol] + L-Prolinylglycine [periplasm] => ADP C10H12N5O10P2 [cytosol] + H+ [cytosol] + Phosphate [cytosol] + L-Prolinylglycine [cytosol]. L-Prolinylglycine (Pro-Gly) transport via ABC system (periplasm), encoded by (PP_0878 and PP_0879 and PP_0880 and PP_0881 and PP_0882) or (PP_0878 and PP_0879 and PP_0880 and PP_0881 and PP_0884) or (PP_0878 and PP_0879 and PP_0880 and PP_0881 and PP_0885).
- ATP C10H12N5O13P3 [cytosol] + H2O [cytosol] + L-Proline [periplasm] => ADP C10H12N5O10P2 [cytosol] + H+ [cytosol] + Phosphate [cytosol] + L-Proline [cytosol]. L-proline transport via ABC system (periplasm), encoded by (PP_2774 and PP_2775) or (PP_0868 and PP_0869 and PP_0870) or (PP_0868 and PP_0870 and PP_0871) or (PP_1297 and PP_1298 and PP_1299 and PP_1300).
- H+ [periplasm] + L-Proline [periplasm] => H+ [cytosol] + L-Proline [cytosol]. L-proline reversible transport via proton symport (periplasm), encoded by PP_1059 or PP_2914 or PP_5031.
- H+ [periplasm] + Putrescine [periplasm] => H+ [cytosol] + Putrescine [cytosol]. Putrescine transport in via proton symport, encoded by PP_1229 or PP_2586 or PP_2802.
- H+ [periplasm] + Quinate [periplasm] <=> H+ [cytosol] + Quinate [cytosol]. Quinateproton symport transport, encoded by PP_2553.
- ATP C10H12N5O13P3 [cytosol] + H2O [cytosol] + D-Ribose [periplasm] => ADP C10H12N5O10P2 [cytosol] + H+ [cytosol] + Phosphate [cytosol] + D-Ribose [cytosol]. D-ribose transport via ABC system (periplasm) (EC 3.6.3.17), encoded by PP_2454 and PP_2455 and PP_2456 and PP_2459.
- H+ [periplasm] + Shikimate [periplasm] => H+ [cytosol] + Shikimate [cytosol]. Shikimate transport in via proton symport (periplasm), encoded by PP_2553.
- ATP C10H12N5O13P3 [cytosol] + H2O [cytosol] + Sulfite [periplasm] => ADP C10H12N5O10P2 [cytosol] + H+ [cytosol] + Phosphate [cytosol] + Sulfite [cytosol]. Sulfite transport via ABC system (periplasm), encoded by (PP_4305 and PP_5168 and PP_5169 and PP_5170) or (PP_5168 and PP_5169 and PP_5170 and PP_5171).
- Sodium [periplasm] + Sulfate [periplasm] => Sodium [cytosol] + Sulfate [cytosol]. Sulfate transport via sodium symport, encoded by PP_3931.
- 2 H+ [periplasm] + Succinate [periplasm] => 2 H+ [cytosol] + Succinate [cytosol]. Succinate transport via proton symport (2 H) (periplasm), encoded by PP_1188 or PP_2056 or PP_2255.
- ATP C10H12N5O13P3 [cytosol] + H2O [cytosol] + Sulfoacetate [periplasm] => ADP C10H12N5O10P2 [cytosol] + H+ [cytosol] + Phosphate [cytosol] + Sulfoacetate [cytosol]. Sulfoacetate transport via ABC system (periplasm), encoded by (PP_0231 and PP_0232 and PP_0233) or (PP_0237 and PP_0239 and PP_0240).
- ATP C10H12N5O13P3 [cytosol] + H2O [cytosol] + Taurine C2H7NO3S [periplasm] => ADP C10H12N5O10P2 [cytosol] + H+ [cytosol] + Phosphate [cytosol] + Taurine C2H7NO3S [cytosol]. Taurine transport via ABC system (periplasm) (EC 3.6.3.36), encoded by (PP_0231 and PP_0232 and PP_0233) or (PP_0237 and PP_0239 and PP_0240).
- Protein disulfide isomerase II (oxidized) [periplasm] + Fused thiol:disulfide interchange protein (reduced) [cytosol] => Protein disulfide isomerase II (reduced) [periplasm] + Fused thiol:disulfide interchange protein (oxidized) [cytosol]. Thiol:disulfide reductase (DsbC), encoded by (PP_0561 and PP_1469) or (PP_1469 and PP_4235).
- Fused thiol:disulfide interchange protein (reduced) [cytosol] + Periplasmic disulfide isomerase/thiol-disulphide oxidase (oxidized) [periplasm] => Fused thiol:disulfide interchange protein (oxidized) [cytosol] + Periplasmic disulfide isomerase/thiol-disulphide oxidase (reduced) [periplasm]. Thiol:disulfide reductase (DsbG), encoded by (PP_0561 and PP_4237) or (PP_4235 and PP_4237).
- H+ [periplasm] + Thymine C5H6N2O2 [periplasm] => H+ [cytosol] + Thymine C5H6N2O2 [cytosol]. Thymine transport out via proton antiport  periplasm, encoded by PP_4035.
- H+ [periplasm] + L-Tryptophan [periplasm] <=> H+ [cytosol] + L-Tryptophan [cytosol]. L-tryptophan reversible transport via proton symport (periplasm), encoded by PP_0927 or PP_4492.
- H+ [periplasm] + L-Tyrosine [periplasm] <=> H+ [cytosol] + L-Tyrosine [cytosol]. L-tyrosine reversible transport via proton symport (periplasm), encoded by PP_0927 or PP_4492 or PP_4495.
- 4-Hydroxybenzoate [periplasm] + H+ [periplasm] <=> 4-Hydroxybenzoate [cytosol] + H+ [cytosol]. UHBZ1t LPAREN pp RPAREN, encoded by PP_1376.
- H+ [periplasm] + Uracil [periplasm] => H+ [cytosol] + Uracil [cytosol]. Uracil transport in via proton symport (periplasm), encoded by PP_0745 or PP_3992 or PP_4290 or PP_4643.
- 2 H+ [periplasm] + Urea CH4N2O [periplasm] => 2 H+ [cytosol] + Urea CH4N2O [cytosol]. Urea reversible transport via proton symport  2 H, encoded by PP_4302.
- Urea CH4N2O [periplasm] <=> Urea CH4N2O [cytosol]. Urea transport via facilitate diffusion (periplasm), encoded by PP_1076.
- ATP C10H12N5O13P3 [cytosol] + H2O [cytosol] + L-Valine [periplasm] => ADP C10H12N5O10P2 [cytosol] + H+ [cytosol] + Phosphate [cytosol] + L-Valine [cytosol]. L-valine transport via ABC system (periplasm), encoded by (PP_1297 and PP_1298 and PP_1299 and PP_1300) or (PP_1137 and PP_1138 and PP_1139 and PP_1140 and PP_1141) or (PP_4863 and PP_4864 and PP_4865 and PP_4866 and PP_4867).
- H+ [periplasm] + Vanillate [periplasm] <=> H+ [cytosol] + Vanillate [cytosol]. Vanillateproton symport transport, encoded by PP_3740.
- H+ [periplasm] + Vanillin [periplasm] <=> H+ [cytosol] + Vanillin [cytosol]. Vanillinproton symport transport, encoded by PP_3740.
- H+ [periplasm] + Xanthine [periplasm] => H+ [cytosol] + Xanthine [cytosol]. Xanthine transport in via proton symport (periplasm), encoded by PP_0745 or PP_3992 or PP_4290 or PP_4643.
- H+ [periplasm] + Potassium [periplasm] + Zinc [cytosol] => H+ [cytosol] + Potassium [cytosol] + Zinc [periplasm]. Zinc transport out via antiport (periplasm), encoded by PP_0026.
- Sodium [periplasm] + 4 Hydroxypentanoate [periplasm] => Sodium [cytosol] + 4 Hydroxypentanoate [cytosol]. 4 Hydroxypentanoate transport via Na symport, encoded by PP_2796 and PP_2797.
- Sodium [periplasm] + 4 Oxopentanoate [periplasm] => Sodium [cytosol] + 4 Oxopentanoate [cytosol]. 4 Oxopentanoate transport via Na symport, encoded by PP_2796 and PP_2797.
- 6-Hydroxynicotinate [periplasm] + H+ [periplasm] <=> 6-Hydroxynicotinate [cytosol] + H+ [cytosol]. 6 Hydroxy Nicotinic acid transport via proton symport  periplasm, encoded by PP_3940.
- 4-Aminobutanoate [periplasm] + H+ [periplasm] => 4-Aminobutanoate [cytosol] + H+ [cytosol]. 4-aminobutyrate transport in via proton symport (periplasm), encoded by PP_2543 or PP_2911 or PP_4106 or PP_4756.
- Acetoacetate [periplasm] + H+ [periplasm] <=> Acetoacetate [cytosol] + H+ [cytosol]. Acetoacetate transport via proton symport  (periplasm), encoded by PP_3124.
- Acetate [periplasm] + H+ [periplasm] <=> Acetate [cytosol] + H+ [cytosol]. Acetate reversible transport via proton symport (periplasm), no gene assigned.
- Acetate [periplasm] + Sodium [periplasm] => Acetate [cytosol] + Sodium [cytosol]. Na+/Acetate symport (periplasm), encoded by PP_1743.
- Acetate [periplasm] + 2 H+ [periplasm] => Acetate [cytosol] + 2 H+ [cytosol]. Acetate transport in via proton symport, encoded by PP_1188.
- 2-Aminoethylphosphonate [periplasm] + ATP C10H12N5O13P3 [cytosol] + H2O [cytosol] => 2-Aminoethylphosphonate [cytosol] + ADP C10H12N5O10P2 [cytosol] + H+ [cytosol] + Phosphate [cytosol]. AEP transport via ABC system periplasm, encoded by (PP_5135 and PP_5136 and PP_5137) or (PP_0824 and PP_0825 and PP_0826 and PP_0827).
- 2-Oxoglutarate [periplasm] + H+ [periplasm] <=> 2-Oxoglutarate [cytosol] + H+ [cytosol]. 2-oxoglutarate reversible transport via symport (periplasm), encoded by PP_1400.
- D-Alanyl-D-alanine [periplasm] + ATP C10H12N5O13P3 [cytosol] + H2O [cytosol] => ADP C10H12N5O10P2 [cytosol] + D-Alanyl-D-alanine [cytosol] + H+ [cytosol] + Phosphate [cytosol]. D-alanyl-D-alanine (DalaDala) transport via ABC system (periplasm), encoded by (PP_0878 and PP_0879 and PP_0880 and PP_0881 and PP_0882) or (PP_0878 and PP_0879 and PP_0880 and PP_0881 and PP_0884) or (PP_0878 and PP_0879 and PP_0880 and PP_0881 and PP_0885).
- L-Aspartate [periplasm] + ATP C10H12N5O13P3 [cytosol] + H2O [cytosol] => ADP C10H12N5O10P2 [cytosol] + L-Aspartate [cytosol] + H+ [cytosol] + Phosphate [cytosol]. L-aspartate transport via ABC system (periplasm) (EC 3.6.3.21), encoded by (PP_1068 and PP_1069 and PP_1070 and PP_1071) or (PP_1297 and PP_1298 and PP_1299 and PP_1300).
- (R)-3-Hydroxybutanoate [periplasm] + H+ [periplasm] => (R)-3-Hydroxybutanoate [cytosol] + H+ [cytosol]. Transport of (r)-3-hydroxybutanoate [extraorganism-cytosol](passive), encoded by PP_3074.
- ATP C10H12N5O13P3 [cytosol] + Butanesulfonate [periplasm] + H2O [cytosol] => ADP C10H12N5O10P2 [cytosol] + Butanesulfonate [cytosol] + H+ [cytosol] + Phosphate [cytosol]. Butanesulfonate transport via ABC system (periplasm), encoded by (PP_0231 and PP_0232 and PP_0233) or (PP_0237 and PP_0239 and PP_0240).
- Choline C5H14NO [periplasm] + Sodium [periplasm] => Choline C5H14NO [cytosol] + Sodium [cytosol]. Choline  sodium cotransport, encoded by PP_0229 or PP_3957 or PP_5061 or PP_5374.
- Citrate [periplasm] + Sodium [periplasm] => Citrate [cytosol] + Sodium [cytosol]. Citrate transport via sodium symport  periplasm, encoded by PP_1416 and PP_1417 and PP_1418.
- Citrate [periplasm] + H+ [periplasm] <=> Citrate [cytosol] + H+ [cytosol]. Citrate proton symport periplasm, encoded by PP_0147 or PP_2057 or PP_2703.
- CO2 [periplasm] <=> CO2 [cytosol]. CO2 transporter via diffusion (periplasm), encoded by PP_s0001.
- Co2+ [cytosol] + H+ [periplasm] + Potassium [periplasm] => Co2+ [periplasm] + H+ [cytosol] + Potassium [cytosol]. Cobalt transport out via proton antiporter (periplasm), encoded by PP_0026.
- D-Alanine [periplasm] + ATP C10H12N5O13P3 [cytosol] + H2O [cytosol] => ADP C10H12N5O10P2 [cytosol] + D-Alanine [cytosol] + H+ [cytosol] + Phosphate [cytosol]. D-alanine transport via ABC peptide transporter, encoded by PP_4863 and PP_4864 and PP_4865 and PP_4866 and PP_4867.
- D-Alanine [periplasm] + H+ [periplasm] => D-Alanine [cytosol] + H+ [cytosol]. D-alanine transport in via proton symport (periplasm), encoded by PP_4840.
- H+ [periplasm] + D-Lactate [periplasm] <=> H+ [cytosol] + D-Lactate [cytosol]. D-lactate transport via proton symport (periplasm), encoded by PP_4735.
- 3-Oxoadipate [periplasm] + H+ [periplasm] <=> 3-Oxoadipate [cytosol] + H+ [cytosol]. 3OXOADPt LPAREN pp RPAREN, encoded by PP_1378.
- 3,4-Dihydroxybenzoate [periplasm] + H+ [periplasm] <=> 3,4-Dihydroxybenzoate [cytosol] + H+ [cytosol]. 3,4DHBZ1t LPAREN pp RPAREN, encoded by PP_1376.

Genes: PP_1700, PP_3377, PP_1416, PP_1417, PP_1418, PP_2872, PP_4309, PP_2428, PP_1002, PP_1003, PP_1297, PP_1298, PP_1299, PP_1300, PP_4483, PP_4484, PP_4485, PP_4486, PP_3727, PP_1373, PP_4103, PP_3165, PP_1188, PP_0524, PP_2416, PP_2417, PP_4687, PP_4688, PP_0026, PP_0878, PP_0879, PP_0880, PP_0881, PP_0882, PP_0884, PP_0885, PP_0294, PP_0295, PP_0296, PP_0868, PP_0869, PP_0870, PP_0871, PP_3666, PP_0304, PP_4305, PP_5168, PP_5169, PP_5170, PP_5171, PP_0970, PP_3751, PP_0544, PP_0231, PP_0232, PP_0233, PP_0237, PP_0239, PP_0240, PP_2213, PP_4549, PP_4550, PP_4216, PP_1156, PP_1710, PP_3600, PP_4758, PP_0652, PP_3417, PP_1015, PP_1016, PP_1017, PP_1018, PP_1400, PP_1068, PP_1069, PP_1070, PP_1071, PP_0996, PP_1076, PP_1741, PP_2914, PP_0229, PP_3957, PP_5061, PP_5374, PP_4735, PP_1743, PP_4284, PP_4290, PP_4282, PP_s0001, PP_0927, PP_4492, PP_0147, PP_2057, PP_2703, PP_1137, PP_1138, PP_1139, PP_1140, PP_1141, PP_4863, PP_4864, PP_4865, PP_4866, PP_4867, PP_2056, PP_2255, PP_0112, PP_0113, PP_0114, PP_0219, PP_0220, PP_0221, PP_0660, PP_3940, PP_1587, PP_4974, PP_2225, PP_2226, PP_2227, PP_2228, PP_2229, PP_2230, PP_5066, PP_2092, PP_0207, PP_0208, PP_0209, PP_3635, PP_3636, PP_3637, PP_3272, PP_4935, PP_4686, PP_4689, PP_4495, PP_0145, PP_4524, PP_2774, PP_2775, PP_1059, PP_5031, PP_1229, PP_2586, PP_2802, PP_2553, PP_2454, PP_2455, PP_2456, PP_2459, PP_3931, PP_0561, PP_1469, PP_4235, PP_4237, PP_4035, PP_1376, PP_0745, PP_3992, PP_4643, PP_4302, PP_3740, PP_2796, PP_2797, PP_2543, PP_2911, PP_4106, PP_4756, PP_3124, PP_5135, PP_5136, PP_5137, PP_0824, PP_0825, PP_0826, PP_0827, PP_3074, PP_4840, PP_1378